sucrose degradation I (sucrose phosphotransferase) in an organism or community that the file does not name
Subsystem of SRR22360817_bin.7 (ParkinsonLab/Chicken_microbiome), a genome-scale metabolic model of an organism or community that the file does not name. It holds 3 reactions.

reaction | equation | compartment | EC | gene rule | PMID
rxn00547_c0: ATP:D-fructose 6-phosphotransferase | ATP + D-Fructose => H+ + ADP + D-fructose-6-phosphate | cytosol | 2.7.1.4 | - | -
rxn15081_c0: ATP:D-fructose 6-phosphotransferase | ATP + D-Fructose => H+ + ADP + 6-O-phosphonato-beta-D-fructofuranose | cytosol | 2.7.1.4 | - | -
rxn15435_c0: ATP:D-fructose 6-phosphotransferase | ATP + FRUCTOSE => H+ + ADP + 6-O-phosphonato-beta-D-fructofuranose | cytosol | 2.7.1.4 | - | -